Path2Models BMID000000142226: Aminoacyl-tRNA biosynthesis
Organism: Azoarcus sp. KH32C
23 reactions and 25 genes.
The model assigns no subsystems; reactions are grouped by the KEGG pathway of their KEGG reaction, so a group may be only a fragment of its pathway. Arrows are two-way because the pipeline did not curate directions.

1. 10-Formyltetrahydrofolate:L-methionyl-tRNA N-formyltransferase, EC 2.1.2.9
   (6S)-5,6,7,8-tetrahydrofolate + N-formylmethionyl-tRNA(fMet) <-> 10-formyltetrahydrofolate(2-) + Met-tRNA(Met)  (intracellular)
   Genes: AZKH_0057

2. L-Methionine:tRNAMet ligase (AMP-forming), EC 6.1.1.10
   H(+) + diphosphate(3-) + AMP + Met-tRNA(Met) <-> ATP + L-methionine zwitterion + tRNA(Met)  (intracellular)
   Genes: AZKH_1290

3. L-Cysteine:tRNA(Cys) ligase (AMP-forming), EC 6.1.1.16
   H(+) + ATP + L-cysteine zwitterion + tRNA(Cys) <-> diphosphate(3-) + AMP + L-cysteinyl-tRNA(Cys)  (intracellular)
   Genes: AZKH_3096

4. L-glutamate:tRNA(Glu) ligase (AMP-forming), EC 6.1.1.17, 6.1.1.24
   ATP + L-glutamate + tRNA(Glu) <-> diphosphate(3-) + AMP + L-glutamyl-tRNA(Glu)  (intracellular)
   Genes: AZKH_2132

5. Glu-tRNA(Gln):L-glutamine amido-ligase(ADP-forming), EC 6.3.5.7
   H2O + ATP + L-glutamine zwitterion + L-glutamyl-tRNA(Glu) <-> 2 H(+) + ADP + L-glutamate + Gln-tRNA(Gln) + phosphate  (intracellular)
   Genes: AZKH_0128 or AZKH_0130 or AZKH_0131

6. L-Glutamine:tRNA(Gln) ligase (AMP-forming), EC 6.1.1.18
   H(+) + diphosphate(3-) + AMP + Gln-tRNA(Gln) <-> ATP + L-glutamine zwitterion + tRNA(Gln)  (intracellular)
   Genes: AZKH_0645

7. Asp-tRNA(Asn):L-glutamine amido-ligase (ADP-forming), EC 6.3.5.6
   H2O + ATP + L-glutamine zwitterion + L-aspartyl-tRNA(Asn) <-> 2 H(+) + ADP + L-glutamate + Asn-tRNA(Asn) + phosphate  (intracellular)
   Genes: AZKH_0128 or AZKH_0130 or AZKH_0131

8. L-Isoleucine:tRNA(Ile) ligase (AMP-forming), EC 6.1.1.5
   H(+) + diphosphate(3-) + AMP + L-isoleucyl-tRNA(Ile) <-> L-isoleucine zwitterion + ATP + tRNA(Ile)  (intracellular)
   Genes: AZKH_1197

9. L-Histidine:tRNA(His) ligase (AMP-forming), EC 6.1.1.21
   H(+) + diphosphate(3-) + AMP + L-histidyl-tRNA(His) <-> L-histidine zwitterion + ATP + tRNA(His)  (intracellular)
   Genes: AZKH_0807

10. L-Phenylalanine:tRNA(Ala) ligase (AMP-forming), EC 6.1.1.20
   H(+) + diphosphate(3-) + AMP + L-phenylalanyl-tRNA(Phe) <-> ATP + tRNA(Phe) + L-phenylalanine  (intracellular)
   Genes: AZKH_3533 or AZKH_3534

11. L-Arginine:tRNA(Arg) ligase (AMP-forming), EC 6.1.1.19
   2 H(+) + diphosphate(3-) + AMP + Arg-tRNA(Arg) <-> ATP + L-argininium(1+) + tRNA(Arg)  (intracellular)
   Genes: AZKH_0495

12. glycine:tRNA(Gly) ligase (AMP-forming), EC 6.1.1.14
   H(+) + diphosphate(3-) + AMP + glycyl-tRNA(Gly) <-> glycine + ATP + tRNA(Gly)  (intracellular)
   Genes: AZKH_0732 or AZKH_0733

13. L-Aspartate:tRNA(Asp) ligase (AMP-forming), EC 6.1.1.12, 6.1.1.23
   ATP + L-aspartate(1-) + tRNA(Asp) <-> diphosphate(3-) + AMP + L-aspartyl-tRNA(Asn)  (intracellular)
   Genes: AZKH_3577

14. L-Serine:tRNA(Ser) ligase (AMP-forming), EC 6.1.1.11
   H(+) + diphosphate(3-) + AMP + L-seryl-tRNA(Ser) <-> ATP + L-serine + tRNA(Ser)  (intracellular)
   Genes: AZKH_3188

15. L-serine:tRNASec ligase (AMP-forming), EC 6.1.1.11
   H(+) + ATP + L-serine + tRNA(Sec) <-> diphosphate(3-) + AMP + L-seryl-tRNA(Sec)  (intracellular)
   Genes: AZKH_3188

16. L-Valine:tRNAVal ligase (AMP-forming), EC 6.1.1.9
   H(+) + diphosphate(3-) + AMP + L-valyl-tRNA(Val) <-> L-valine zwitterion + ATP + tRNA(Val)  (intracellular)
   Genes: AZKH_1642

17. L-Alanine:tRNA(Ala) ligase (AMP-forming), EC 6.1.1.7
   H(+) + diphosphate(3-) + AMP + Ala-tRNA(Ala) <-> ATP + L-alanine zwitterion + tRNA(Ala)  (intracellular)
   Genes: AZKH_1025

18. L-Lysine:tRNALys ligase (AMP-forming), EC 6.1.1.6
   H(+) + ATP + L-lysinium(1+) + MNXM95609 <-> diphosphate(3-) + AMP + L-lysyl-tRNA(Lys)  (intracellular)
   Genes: AZKH_2203

19. L-Leucine:tRNA(Leu) ligase (AMP-forming), EC 6.1.1.4
   H(+) + diphosphate(3-) + AMP + Leu-tRNA(Leu) <-> L-leucine zwitterion + ATP + tRNA(Leu)  (intracellular)
   Genes: AZKH_1274

20. L-Threonine:tRNA(Thr) ligase (AMP-forming), EC 6.1.1.3
   H(+) + diphosphate(3-) + AMP + L-threonyl-tRNA(Thr) <-> L-threonine zwitterion + ATP + tRNA(Thr)  (intracellular)
   Genes: AZKH_3538

21. L-Tryptophan -tRNA(Trp) ligase (AMP-forming), EC 6.1.1.2
   H(+) + diphosphate(3-) + AMP + L-tryptophyl-tRNA(Trp) <-> ATP + tRNA(Trp) + L-tryptophan zwitterion  (intracellular)
   Genes: AZKH_2245

22. L-Tyrosine:tRNA(Tyr) ligase (AMP-forming), EC 6.1.1.1
   H(+) + diphosphate(3-) + AMP + L-tyrosyl-tRNA(Tyr) <-> ATP + L-tyrosine zwitterion + tRNA(Tyr)  (intracellular)
   Genes: AZKH_1061

23. L-proline:tRNA(Pro) ligase (AMP-forming), EC 6.1.1.15
   H(+) + diphosphate(3-) + AMP + L-prolyl-tRNA(Pro) <-> L-proline + ATP + tRNA(Pro)  (intracellular)
   Genes: AZKH_1047

Genes: AZKH_0057, AZKH_2132, AZKH_1197, AZKH_0807, AZKH_3533, AZKH_3534, AZKH_0495, AZKH_0645, AZKH_3096, AZKH_0732, AZKH_0733, AZKH_3577, AZKH_3188, AZKH_1290, AZKH_1642, AZKH_1025, AZKH_2203, AZKH_1274, AZKH_3538, AZKH_2245, AZKH_1061, AZKH_1047, AZKH_0128, AZKH_0130, AZKH_0131